SRR9220386.asm1 (Gibbons-Lab/2021_microbiome_course_data): NAD Metabolism
Organism: an organism or community that the file does not name
3 reactions and 3 genes.
The model file names no subsystems; reactions are grouped by the subsystem or pathway that their identifiers have in BiGG, VMH, KEGG or MetaCyc, so a group may be only a fragment of its pathway.

1. Nicotinate-mononucleotide adenylyltransferase, EC 6.3.5.1
   ATP + Deamino-NAD+ + L-Glutamine + H2O -> AMP + L-Glutamate + H+ + NAD+ + Diphosphate  (cytosol)
   Genes: k141_16_147

2. Purine nucleoside phosphorylase, EC 2.4.2.1
   Phosphate + N Ribosylnicotinamide <-> H+ + Nicotinamide + Alpha-D-Ribose 1-phosphate  (cytosol)
   Genes: k141_42_131 or k141_42_132

3. Nucleotide phosphatase, EC 2.4.2.1
   H+ + Nicotinate + Alpha-D-Ribose 1-phosphate -> Nicotinate D-ribonucleoside + Phosphate  (cytosol)
   Genes: k141_42_132

Genes: k141_16_147, k141_42_132, k141_42_131